Phenylalanine metabolism in Bifidobacterium bifidum (strain PRL2010)
Subsystem of Path2Models BMID000000141047, a genome-scale metabolic model of Bifidobacterium bifidum (strain PRL2010). It holds 8 reactions and 13 genes.
The model assigns no subsystems; reactions are grouped by the KEGG pathway of their KEGG reaction, so a group may be only a fragment of its pathway. Arrows are two-way because the pipeline did not curate directions.

1. L-Phenylalanine:2-oxoglutarate aminotransferase, EC 2.6.1.1, 2.6.1.24, 2.6.1.42, 2.6.1.5, 2.6.1.57, 2.6.1.58, 2.6.1.60, 2.6.1.7, 2.6.1.9
   2-oxoglutarate + L-phenylalanine <-> keto-phenylpyruvate + L-glutamate  (intracellular)
   Genes: BBPR_0525 or BBPR_0291 or MetaCyc_GHBC_248_MONOMER or MetaCyc_GHBC_284_MONOMER or MetaCyc_GHBC_429_MONOMER or MetaCyc_GHBC_651_MONOMER or MetaCyc_GHBC_808_MONOMER or MetaCyc_GHBC_1619_MONOMER

2. L-phenylalanine:NAD+ oxidoreductase (deaminating), EC 1.4.1.20, 1.4.1.9
   H2O + NAD(+) + L-phenylalanine <-> H(+) + NADH(2-) + NH4(+) + keto-phenylpyruvate  (intracellular)
   Genes: BBPR_0291 or BBPR_0525

3. acetaldehyde:NAD+ oxidoreductase (CoA-acetylating), EC 1.2.1.10
   H(+) + NADH(2-) + acetyl-CoA(4-) <-> CoA + acetaldehyde + NAD(+)  (intracellular)
   Genes: BBPR_1563 or MetaCyc_GHBC_1511_MONOMER

4. Phenylethylalcohol:NAD+ oxidoreductase, EC 1.1.1.1, 1.1.1.90
   H(+) + NADH(2-) + phenylacetaldehyde <-> 2-phenylethanol + NAD(+)  (intracellular)
   Genes: MetaCyc_GHBC_1284_MONOMER

5. L-Phenylalanine:oxygen oxidoreductase (deaminating), EC 1.4.3.2
   H2O + dioxygen + L-phenylalanine <-> NH4(+) + keto-phenylpyruvate + hydrogen peroxide  (intracellular)
   Genes: BBPR_0291 or BBPR_0525

6. L-phenylalanine:pyruvate aminotransferase, EC 2.6.1.58
   pyruvate + L-phenylalanine <-> keto-phenylpyruvate + L-alanine zwitterion  (intracellular)
   Genes: BBPR_0291 or BBPR_0525

7. N-Benzoylglycine amidohydrolase, EC 3.5.1.32
   benzoate + glycine <-> N-benzoylglycine + H2O  (intracellular)
   Genes: MetaCyc_GHBC_1195_MONOMER

8. S-Adenosyl-L-methionine:caffeoyl-CoA 3-O-methyltransferase, EC 2.1.1.104
   H(+) + S-adenosyl-L-homocysteine + feruloyl-CoA <-> S-adenosyl-L-methionine + caffeoyl-CoA  (intracellular)
   Genes: MetaCyc_GHBC_1178_MONOMER

Genes: BBPR_0525, BBPR_0291, MetaCyc_GHBC_248_MONOMER, MetaCyc_GHBC_284_MONOMER, MetaCyc_GHBC_429_MONOMER, MetaCyc_GHBC_651_MONOMER, MetaCyc_GHBC_808_MONOMER, MetaCyc_GHBC_1619_MONOMER, BBPR_1563, MetaCyc_GHBC_1511_MONOMER, MetaCyc_GHBC_1284_MONOMER, MetaCyc_GHBC_1195_MONOMER, MetaCyc_GHBC_1178_MONOMER